Bacteroides pyogenes DSM20611 (epalanques/MSBHH): Pyrimidine synthesis
Organism: Bacteroides pyogenes DSM 20611 = JCM 6294
24 reactions and 19 genes.

1. carbamoyl-phosphate synthase (glutamine-hydrolysing), EC 6.3.5.5
   Water + 2 ATP + Bicarbonate + L-glutamine => 2 proton + hydrogenphosphate + 2 ADP + Carbamoyl phosphate + L-glutamate(1-)  (cytosol)
   Genes: g.207059.CDS.998

2. aspartate carbamoyltransferase, EC 2.1.3.2
   Carbamoyl phosphate + L-aspartate(1-) => proton + hydrogenphosphate + N-Carbamoyl-L-aspartate  (cytosol)
   Genes: g.207059.CDS.1946 or g.207059.CDS.2281

3. dihydroorotase, EC 3.5.2.3
   Water + (S)-dihydroorotate <=> proton + N-Carbamoyl-L-aspartate  (cytosol)
   Genes: g.207059.CDS.381 or g.207059.CDS.2139

4. CTP synthase (glutamine), EC 6.3.4.2
   Water + ATP + L-glutamine + UTP => 2 proton + hydrogenphosphate + ADP + L-glutamate(1-) + CTP  (cytosol)
   Genes: g.207059.CDS.998 or g.207059.CDS.2706

5. dihydoorotic acid dehydrogenase (quinone8), EC 1.3.5.2
   Ubiquinone-8 + (S)-dihydroorotate => Ubiquinol-8 + Orotate  (cytosol)
   Genes: g.207059.CDS.2096 and g.207059.CDS.2647

6. Orotidine-5'-phosphate pyrophosphate phosphoribosyltransferase, EC 2.4.2.10
   5-Phospho-alpha-D-ribose 1-diphosphate + Orotate => Diphosphate + Orotidine 5'-phosphate  (cytosol)
   Genes: g.207059.CDS.2481 or g.207059.CDS.2840

7. orotidine-5'-phosphate decarboxylase, EC 4.1.1.23
   proton + Orotidine 5'-phosphate => carbon dioxide + UMP  (cytosol)
   Genes: g.207059.CDS.1379

8. dihydroorotic acid (menaquinone-8), EC 1.3.5.2
   Menaquinone 8 + (S)-dihydroorotate => Menaquinol 8 + Orotate  (cytosol)
   Genes: g.207059.CDS.2647 and g.207059.CDS.2096

9. uridine kinase (ATP:Uridine), EC 2.7.1.48
   ATP + Uridine => proton + ADP + UMP  (cytosol)
   Genes: g.207059.CDS.900 or g.207059.CDS.2839 or g.207059.CDS.3025

10. cytidine kinase (dCTP:Cytidine), EC 2.7.1.48
   Cytidine + dCTP => proton + CMP + dCDP  (cytosol)
   Genes: g.207059.CDS.3025

11. cytidine kinase (dUTP:Cytidine), EC 2.7.1.48
   Cytidine + dUTP => proton + CMP + dUDP  (cytosol)
   Genes: g.207059.CDS.3025

12. cytidine kinase (dATP:Cytidine), EC 2.7.1.48
   Cytidine + dATP => proton + CMP + dADP  (cytosol)
   Genes: g.207059.CDS.3025

13. cytidine kinase (dGTP:Cytidine), EC 2.7.1.48
   Cytidine + dGTP => proton + CMP + dGDP  (cytosol)
   Genes: g.207059.CDS.3025

14. cytidine kinase (dTTP:Cytidine), EC 2.7.1.48
   Cytidine + dTTP => proton + CMP + dTDP  (cytosol)
   Genes: g.207059.CDS.3025

15. uridine kinase (GTP:Uridine), EC 2.7.1.48
   GTP + Uridine => proton + GDP + UMP  (cytosol)
   Genes: g.207059.CDS.2839 or g.207059.CDS.900 or g.207059.CDS.3025

16. Uridine kinase (ITP:Uridine), EC 3.2.1.18
   Uridine + ITP(3-) => proton + IDP(3-) + UMP  (cytosol)
   Genes: g.207059.CDS.2839 or g.207059.CDS.900 or g.207059.CDS.3025

17. uridine kinase (UTP:Uridine), EC 2.7.1.48
   UTP + Uridine => proton + UDP + UMP  (cytosol)
   Genes: g.207059.CDS.3025

18. uridine kinase (dCTP:Uridine), EC 2.7.1.48
   Uridine + dCTP => proton + dCDP + UMP  (cytosol)
   Genes: g.207059.CDS.3025

19. uridine kinase (dUTP:Uridine), EC 2.7.1.48
   Uridine + dUTP => proton + dUDP + UMP  (cytosol)
   Genes: g.207059.CDS.3025

20. uridine kinase (dATP:Uridine), EC 2.7.1.48
   Uridine + dATP => proton + dADP + UMP  (cytosol)
   Genes: g.207059.CDS.3025

21. uridine kinase (dGTP:Uridine), EC 2.7.1.48
   Uridine + dGTP => proton + dGDP + UMP  (cytosol)
   Genes: g.207059.CDS.3025

22. uridine kinase (dTTP:Uridine), EC 2.7.1.48
   Uridine + dTTP => proton + dTDP + UMP  (cytosol)
   Genes: g.207059.CDS.3025

23. yUMP synthetase, EC 4.2.1.70
   alpha-D-Ribose 5-phosphate + uracil <=> Water + Pseudouridine 5-phosphate  (cytosol)
   Genes: (g.207059.CDS.1088 and g.207059.CDS.1464) or (g.207059.CDS.583 and g.207059.CDS.855 and unknown genes and g.207059.CDS.2803 and unknown gene)

24. thymidine kinase GTPThymidine, EC 2.7.1.21
   GTP + Thymidine => proton + GDP + dTMP  (cytosol)

Genes: g.207059.CDS.1946, g.207059.CDS.2281, g.207059.CDS.998, g.207059.CDS.2706, g.207059.CDS.2096, g.207059.CDS.2647, g.207059.CDS.381, g.207059.CDS.2139, g.207059.CDS.1379, g.207059.CDS.2481, g.207059.CDS.2840, g.207059.CDS.900, g.207059.CDS.2839, g.207059.CDS.3025, g.207059.CDS.1088, g.207059.CDS.1464, g.207059.CDS.583, g.207059.CDS.855, g.207059.CDS.2803